One subsystem of Path2Models BMID000000141707, a genome-scale metabolic model of Psychrobacter arcticus (strain DSM 17307 / 273-4): 16 reactions and 24 genes.
The model assigns no subsystems; reactions are grouped by the KEGG pathway of their KEGG reaction, so a group may be only a fragment of its pathway. Arrows are two-way because the pipeline did not curate directions.

reaction | equation | compartment | EC | gene rule | PMID
ATP:L-aspartate 4-phosphotransferase | ATP + L-aspartate(1-) ⇌ 4-phosphonato-L-aspartic acid(2-) + ADP | intracellular | 2.7.2.4 | Psyc_1461 or MetaCyc_GI3A_1497_MONOMER | -
L-Aspartate-4-semialdehyde:NADP+ oxidoreductase (phosphorylating) | H(+) + 4-phosphonato-L-aspartic acid(2-) + NADPH ⇌ L-aspartate 4-semialdehyde + NADP(+) + phosphate | intracellular | 1.2.1.11 | Psyc_1523 or MetaCyc_GI3A_1559_MONOMER | -
L-Homoserine:NAD+ oxidoreductase | H(+) + NADH(2-) + L-aspartate 4-semialdehyde ⇌ L-homoserine zwitterion + NAD(+) | intracellular | 1.1.1.3 | Psyc_0253 | -
L-homoserine:NADP+ oxidoreductase | H(+) + L-aspartate 4-semialdehyde + NADPH ⇌ L-homoserine zwitterion + NADP(+) | intracellular | 1.1.1.3 | Psyc_0253 or MetaCyc_GI3A_262_MONOMER | -
2,3,4,5-Tetrahydrodipicolinate:NADP+ oxidoreductase | H(+) + NADPH + (S)-2,3-dihydrodipicolinate ⇌ (S)-2,3,4,5-tetrahydrodipicolinate(2-) + NADP(+) | intracellular | 1.3.1.26 | Psyc_0028 | -
2,3,4,5-Tetrahydrodipicolinate:NAD+ oxidoreductase | H(+) + NADH(2-) + (S)-2,3-dihydrodipicolinate ⇌ (S)-2,3,4,5-tetrahydrodipicolinate(2-) + NAD(+) | intracellular | 1.3.1.26 | Psyc_0028 | -
Succinyl-CoA:2,3,4,5-tetrahydropyridine-2,6-dicarboxylate N-succinyltransferase | H2O + (S)-2,3,4,5-tetrahydrodipicolinate(2-) + succinyl-CoA(5-) ⇌ CoA + L-2-succinylamino-6-oxoheptanedioate(3-) | intracellular | 2.3.1.117 | Psyc_0737 | -
N-Succinyl-L-2,6-diaminoheptanedioate:2-oxoglutarate amino-transferase | L-2-succinylamino-6-oxoheptanedioate(3-) + L-glutamate ⇌ N-(3-carboxylatopropionyl)-LL-2,6-diaminopimelate(2-) + 2-oxoglutarate | intracellular | 2.6.1.17 | Psyc_0393 or MetaCyc_GI3A_408_MONOMER | -
N-Succinyl-LL-2,6-diaminoheptanedioate amidohydrolase | succinate(2-) + (2S,6S)-2,6-diaminopimelic acid dizwitterion ⇌ N-(3-carboxylatopropionyl)-LL-2,6-diaminopimelate(2-) + H2O | intracellular | 3.5.1.18 | Psyc_0561 or MetaCyc_GI3A_578_MONOMER | -
R04336 | H(+) + H2O + (S)-2,3,4,5-tetrahydrodipicolinate(2-) ⇌ (S)-2-amino-6-oxopimelate | intracellular | 3.5.99.- | - | -
L-aspartate-4-semialdehyde hydro-lyase [adding pyruvate and cyclizing; (2S,4S)-4-hydroxy-2,3,4,5-tetrahydrodipicolinate-forming] | pyruvate + L-aspartate 4-semialdehyde ⇌ H(+) + H2O + (4S)-4-hydroxy-2,3,4,5-tetrahydro-(2S)-dipicolinate | intracellular | 4.3.3.-, 4.3.3.7 | Psyc_0148 or MetaCyc_GI3A_150_MONOMER | -
UDP-N-acetylmuramoyl-L-alanyl-D-glutamyl-meso-2,6-diaminoheptanedioate:D-alanyl-D-alanine ligase(ADP-forming) | H(+) + UDP-N-acetylmuramoyl-L-alanyl-D-glutamyl-6-carboxy-L-lysyl-D-alanyl-D-alanine + ADP + phosphate ⇌ UDP-N-acetylmuramoyl-L-alanyl-D-gamma-glutamyl-meso-2,6-diaminoheptanedioate(4-) + ATP + D-alanyl-D-alanine | intracellular | 6.3.2.10, 6.3.2.15 | Psyc_2052 or MetaCyc_GI3A_2103_MONOMER | -
UDP-N-acetylmuramoyl-L-alanyl-D-glutamate:(L)-meso-2,6-diaminoheptanedioate gamma-ligase (ADP-forming) | H(+) + UDP-N-acetylmuramoyl-L-alanyl-D-gamma-glutamyl-meso-2,6-diaminoheptanedioate(4-) + ADP + phosphate ⇌ ATP + meso-2,6-diaminopimelic acid dizwitterion + UDP-N-acetylmuramoyl-L-alanyl-D-glutamate(4-) | intracellular | 6.3.2.13 | Psyc_2053 or MetaCyc_GI3A_2104_MONOMER | -
LL-2,6-Diaminoheptanedioate 2-epimerase | (2S,6S)-2,6-diaminopimelic acid dizwitterion ⇌ meso-2,6-diaminopimelic acid dizwitterion | intracellular | 5.1.1.7 | Psyc_0200 or MetaCyc_GI3A_206_MONOMER | -
meso-2,6-diaminoheptanedioate carboxy-lyase (L-lysine-forming) | H(+) + meso-2,6-diaminopimelic acid dizwitterion ⇌ CO(2) + L-lysinium(1+) | intracellular | 4.1.1.20 | Psyc_0199 or MetaCyc_GI3A_205_MONOMER | -
2-Hydroxybutane-1,2,4-tricarboxylate hydro-lyase | H2O + but-1-ene-1,2,4-tricarboxylate ⇌ (2R)-homocitrate | intracellular | 4.2.1.114, 4.2.1.36, 4.2.1.79 | Psyc_1112 or Psyc_2061 | -

Genes: Psyc_1461, MetaCyc_GI3A_1497_MONOMER, Psyc_1523, MetaCyc_GI3A_1559_MONOMER, Psyc_0253, MetaCyc_GI3A_262_MONOMER, Psyc_2052, MetaCyc_GI3A_2103_MONOMER, Psyc_0148, MetaCyc_GI3A_150_MONOMER, Psyc_0028, Psyc_0737, Psyc_0393, MetaCyc_GI3A_408_MONOMER, Psyc_0561, MetaCyc_GI3A_578_MONOMER, Psyc_0200, MetaCyc_GI3A_206_MONOMER, Psyc_0199, MetaCyc_GI3A_205_MONOMER, Psyc_2053, MetaCyc_GI3A_2104_MONOMER, Psyc_1112, Psyc_2061

Subsystem: Lysine biosynthesis